Biosynthesis of vancomycin group antibiotics - Verrucosispora sp. TAA-831
KEGG pathway vet01055
Organism: Verrucosispora sp. TAA-831 (Prokaryotes > Bacteria > Actinomycetota > Micromonospora)
The steps and any description are KEGG's general ones. This genome's genes are matched to them by orthology.
Only part of this genome's gene assignments is listed here.
Class: Metabolism > Metabolism of terpenoids and polyketides

## Reactions
Malonyl-CoA => 3,5-Dihydroxyphenylacetyl-CoA. 4 Malonyl-CoA <=> 3,5-Dihydroxyphenylacetyl-CoA + 3 CoA + 4 CO2 + H2O (R06625, EC 2.3.1.246). Catalysed by 3,5-dihydroxyphenylacetyl-CoA synthase: dpgA (ACQVFL_19910).
3,5-Dihydroxyphenylacetyl-CoA => 3,5-Dihydroxyphenylglyoxylate. 3,5-Dihydroxyphenylacetyl-CoA + Oxygen <=> 3,5-Dihydroxyphenylglyoxylate + CoA (R06624, EC 1.13.11.80). Catalysed by (3,5-dihydroxyphenyl)acetyl-CoA 1,2-dioxygenase: dpgC (ACQVFL_19920).
